One subsystem of 1496.5986.PATRIC.KEGGprot.bhi (csbl/cdifficile_diet_interactions), a genome-scale metabolic model of an organism or community that the file does not name: 8 reactions and 8 genes.
The model file names no subsystems; reactions are grouped by the subsystem or pathway that their identifiers have in BiGG, VMH, KEGG or MetaCyc, so a group may be only a fragment of its pathway.
Gene identifiers with a prefix, such as cdf:CD630_08900, appear to be sequence matches in KEGG and can belong to other species.

1. S-adenosylmethioninamine:cadaverine 3-aminopropyltransferase, EC 2.5.1.16
   Cadaverine + S-Adenosylmethioninamine <-> Aminopropylcadaverine + H+ + 5-Methylthioadenosine  (cytosol)
   Genes: cdf:CD630_08900

2. (5-Glutamyl)-peptide:amino-acid 5-glutamyltransferase, EC 2.3.2.2
   R-S-Glutathione + H2O <-> R-S-Cysteinylglycine + L-Glutamate  (cytosol)
   Genes: cdf:CD630_15340

3. Glutathione Gamma-Glutamylaminopeptidase, EC 2.3.2.2, 3.4.19.13
   H2O + GSH <-> L-Glutamate + Cys-Gly  (cytosol)
   Genes: cdf:CD630_15340

4. L-cysteinylglycine dipeptidase, EC 3.4.11.1, 3.4.11.2, 3.4.11.23
   Cys-Gly + H2O <-> Glycine + L-Cysteine  (cytosol)
   Genes: cdc:CD196_1162 or ise:JBKA6_1364 or cdf:CD630_07080 or fla:SY85_08705

5. Cytosol Aminopeptidase, EC 3.4.11.1, 3.4.11.2, 3.4.11.23
   R-S-Cysteinylglycine + H2O <-> R-S-Alanine + Glycine  (cytosol)
   Genes: cdc:CD196_1162 or ise:JBKA6_1364 or cdf:CD630_07080 or fla:SY85_08705

6. Glutathione:L-Amino-Acid 5-Glutamyltransferase, EC 2.3.2.2
   L-Amino acid + GSH <-> (5-L-Glutamyl)-L-amino acid + Cys-Gly  (cytosol)
   Genes: cdf:CD630_15340

7. Glutathione Reductase (Nadph), EC 1.6.4.2, 1.8.1.7
   Oxidized glutathione + NADPH + H+ <-> NADP + 2 GSH  (cytosol)
   Genes: llm:llmg_2331

8. GLUTATHIONE PEROXIDASE 6, EC 1.11.1.9
   H2O2 + 2 GSH -> 2 H2O + Oxidized glutathione  (cytosol)
   Genes: hyh:D3Y59_01250

Genes: cdf:CD630_08900, llm:llmg_2331, cdc:CD196_1162, ise:JBKA6_1364, cdf:CD630_07080, fla:SY85_08705, cdf:CD630_15340, hyh:D3Y59_01250

Subsystem: Glutathione metabolism